One subsystem of Path2Models BMID000000141312, a genome-scale metabolic model of Metallosphaera cuprina (strain Ar-4): 23 reactions and 38 genes.
The model assigns no subsystems; reactions are grouped by the KEGG pathway of their KEGG reaction, so a group may be only a fragment of its pathway. Arrows are two-way because the pipeline did not curate directions.

1. 5-phosphoribosylamine:diphosphate phospho-alpha-D-ribosyltransferase (glutamate-amidating), EC 2.4.2.14
   H2O + L-glutamine zwitterion + 5-phosphoribosyl diphosphate <=> diphosphate(3-) + 5-phosphonato-D-ribosylaminium(1-) + L-glutamate  (intracellular)
   Genes: MCUP_RS01555 [Mcup_0303] or purF [Mcup_0304] or MetaCyc_GHTI_313_MONOMER or MetaCyc_GHTI_314_MONOMER
   KEGG R01072

2. hydrogen-carbonate:L-glutamine amido-ligase (ADP-forming, carbamate-phosphorylating), EC 6.3.5.5
   H2O + 2 ATP + L-glutamine zwitterion + bicarbonate <=> 2 H(+) + carbamoyl phosphate(2-) + 2 ADP + L-glutamate + phosphate  (intracellular)
   Genes: carB [Mcup_0296] or carA [Mcup_0297] or MetaCyc_GHTI_306_MONOMER or MetaCyc_GHTI_307_MONOMER
   KEGG R00575

3. carbamoyl-phosphate:L-aspartate carbamoyltransferase, EC 2.1.3.2
   H(+) + N-carbamoyl-L-aspartate(2-) + phosphate <=> carbamoyl phosphate(2-) + L-aspartate(1-)  (intracellular)
   Genes: pyrB [Mcup_0320] or pyrI [Mcup_0321] or MetaCyc_GHTI_330_MONOMER or MetaCyc_GHTI_331_MONOMER
   KEGG R01397

4. IMP:L-aspartate ligase (GDP-forming), EC 6.3.4.4
   H(+) + IMP(2-) + L-aspartate(1-) + GTP <=> 2 H(+) + GDP(2-) + N(6)-(1,2-dicarboxylatoethyl)-AMP(4-) + phosphate  (intracellular)
   Genes: MCUP_RS00080 [Mcup_0015] or MetaCyc_GHTI_15_MONOMER
   KEGG R01135

5. N6-(1,2-dicarboxyethyl)AMP AMP-lyase (fumarate-forming), EC 4.3.2.2
   AMP + fumarate(2-) <=> N(6)-(1,2-dicarboxylatoethyl)-AMP(4-)  (intracellular)
   Genes: purB [Mcup_0018] or MetaCyc_GHTI_18_MONOMER
   KEGG R01083

6. L-Aspartate:2-oxoglutarate aminotransferase, EC 2.6.1.1
   oxaloacetate + L-glutamate <=> 2-oxoglutarate + L-aspartate(1-)  (intracellular)
   Genes: MCUP_RS02780 [Mcup_0544] or MetaCyc_GHTI_561_MONOMER
   KEGG R00355

7. L-glutamate:NAD+ oxidoreductase (deaminating), EC 1.4.1.2, 1.4.1.3, 1.4.1.4
   H2O + NAD(+) + L-glutamate <=> H(+) + NADH(2-) + NH4(+) + 2-oxoglutarate  (intracellular)
   Genes: MCUP_RS01090 [Mcup_0214] or MCUP_RS02780 [Mcup_0544]
   KEGG R00243

8. L-Glutamate:NADP+ oxidoreductase (deaminating), EC 1.4.1.13, 1.4.1.2, 1.4.1.3, 1.4.1.4
   H2O + NADP(+) + L-glutamate <=> H(+) + NH4(+) + 2-oxoglutarate + NADPH  (intracellular)
   Genes: MCUP_RS01090 [Mcup_0214] or MCUP_RS02780 [Mcup_0544] or MetaCyc_GHTI_410_MONOMER or MetaCyc_GHTI_411_MONOMER
   KEGG R00248

9. 4-aminobutanoate:2-oxoglutarate aminotransferase, EC 2.6.1.19
   4-oxobutanoate + L-glutamate <=> 4-aminobutanoate + 2-oxoglutarate  (intracellular)
   Genes: MCUP_RS08465 [Mcup_1793] or MetaCyc_GHTI_1816_MONOMER
   KEGG R01648

10. 4-aminobutyrate transaminase (pyruvate dependent), EC 2.6.1.-, 2.6.1.96
   4-oxobutanoate + L-alanine zwitterion <=> 4-aminobutanoate + pyruvate  (intracellular)
   Genes: MCUP_RS08465 [Mcup_1793]
   KEGG R10178

11. L-Alanine:2-oxoglutarate aminotransferase, EC 2.6.1.2
   pyruvate + L-glutamate <=> 2-oxoglutarate + L-alanine zwitterion  (intracellular)
   Genes: MCUP_RS02780 [Mcup_0544]
   KEGG R00258

12. L-glutamate:NAD+ oxidoreductase (transaminating), EC 1.4.1.14
   H(+) + NADH(2-) + 2-oxoglutarate + L-glutamine zwitterion <=> NAD(+) + 2 L-glutamate  (intracellular)
   Genes: MCUP_RS01090 [Mcup_0214] or MCUP_RS02780 [Mcup_0544] or MetaCyc_GHTI_410_MONOMER
   KEGG R00093

13. L-Glutamate:ammonia ligase (ADP-forming), EC 6.3.1.2
   H(+) + L-glutamine zwitterion + ADP + phosphate <=> NH4(+) + ATP + L-glutamate  (intracellular)
   Genes: glnA [Mcup_0617] or MCUP_RS07045 [Mcup_1501] or MetaCyc_GHTI_637_MONOMER or MetaCyc_GHTI_1525_MONOMER
   KEGG R00253

14. (S)-1-pyrroline-5-carboxylate:NAD+ oxidoreductase, EC 1.5.1.-, 1.5.1.12
   2 H2O + (S)-1-pyrroline-5-carboxylate + NAD(+) <=> H(+) + NADH(2-) + L-glutamate  (intracellular)
   Genes: MCUP_RS08055 [Mcup_1708]
   KEGG R00707

15. (S)-1-pyrroline-5-carboxylate:NADP+ oxidoreductase, EC 1.5.1.12
   2 H2O + (S)-1-pyrroline-5-carboxylate + NADP(+) <=> H(+) + NADPH + L-glutamate  (intracellular)
   Genes: MCUP_RS08055 [Mcup_1708]
   KEGG R00708

16. L-glutamine:D-fructose-6-phosphate isomerase (deaminating), EC 2.6.1.16
   L-glutamine zwitterion + beta-D-fructofuranose 6-phosphate(2-) <=> 2-ammonio-2-deoxy-D-glucopyranose 6-phosphate(1-) + L-glutamate  (intracellular)
   Genes: glmS [Mcup_0627] or MetaCyc_GHTI_647_MONOMER
   KEGG R00768

17. L-Glutamine amidohydrolase, EC 1.4.1.13, 1.4.7.1, 3.5.1.2, 3.5.1.38, 4.3.3.6, 6.3.5.4, 6.3.5.5
   H2O + L-glutamine zwitterion <=> NH4(+) + L-glutamate  (intracellular)
   Genes: glnA [Mcup_0617] or MCUP_RS07045 [Mcup_1501] or MetaCyc_GHTI_306_MONOMER or MetaCyc_GHTI_307_MONOMER or MetaCyc_GHTI_371_MONOMER or MetaCyc_GHTI_410_MONOMER or MetaCyc_GHTI_411_MONOMER
   KEGG R00256

18. L-Glutamate:NADP+ oxidoreductase (transaminating), EC 1.4.1.13
   H(+) + 2-oxoglutarate + L-glutamine zwitterion + NADPH <=> NADP(+) + 2 L-glutamate  (intracellular)
   Genes: MCUP_RS01090 [Mcup_0214] or MCUP_RS02780 [Mcup_0544] or MetaCyc_GHTI_410_MONOMER or MetaCyc_GHTI_411_MONOMER
   KEGG R00114

19. Succinate-semialdehyde:NADP+ oxidoreductase, EC 1.2.1.16, 1.2.1.79
   2 H(+) + succinate(2-) + NADPH <=> 4-oxobutanoate + H2O + NADP(+)  (intracellular)
   Genes: MetaCyc_GHTI_967_MONOMER or MetaCyc_GHTI_1732_MONOMER
   KEGG R00714

20. L-Asparagine amidohydrolase, EC 3.5.1.1, 3.5.1.38, 3.5.5.4
   NH4(+) + L-aspartate(1-) <=> L-asparagine zwitterion + H2O  (intracellular)
   Genes: MetaCyc_GHTI_1427_MONOMER
   KEGG R00485

21. Carbon-dioxide:ammonia ligase (ADP-forming,carbamate-phosphorylating), EC 6.3.4.16
   3 H(+) + carbamoyl phosphate(2-) + 2 ADP + phosphate <=> CO(2) + NH4(+) + H2O + 2 ATP  (intracellular)
   Genes: MetaCyc_GHTI_306_MONOMER or MetaCyc_GHTI_307_MONOMER
   KEGG R00149

22. L-Citrulline:L-aspartate ligase (AMP-forming), EC 6.3.4.5
   H(+) + diphosphate(3-) + AMP + (N(omega)-L-arginino)succinate(1-) <=> L-citrulline zwitterion + ATP + L-aspartate(1-)  (intracellular)
   Genes: MCUP_RS01530 [Mcup_0299] or MetaCyc_GHTI_309_MONOMER
   KEGG R01954

23. 2-(Nomega-L-arginino)succinate arginine-lyase (fumarate-forming), EC 4.3.2.1
   L-argininium(1+) + fumarate(2-) <=> (N(omega)-L-arginino)succinate(1-)  (intracellular)
   Genes: argH [Mcup_0298] or MetaCyc_GHTI_308_MONOMER
   KEGG R01086

Subsystem: Alanine, aspartate and glutamate metabolism